model_delbrueckii (saranicolesousa/S4WC): Tryptophan metabolism
Organism: an organism or community that the file does not name
10 reactions and 12 genes.
The model file names no subsystems; reactions are grouped by the subsystem or pathway that their identifiers have in BiGG, VMH, KEGG or MetaCyc, so a group may be only a fragment of its pathway.

reaction | equation | compartment | EC | gene rule | PMID
L-tryptophan:oxygen 2.3-oxidoreductase (decyclizing) (1.13.11.11|1.13.11.52) | dioxygen + L-tryptophan zwitterion → N-formyl-L-kynurenine zwitterion | cytosol | 1.13.11.11, 1.13.11.52 | CCE91197 | -
N-Formyl-L-kynurenine amidohydrolase (3.5.1.9) | N-formyl-L-kynurenine zwitterion + water → L-kynurenine + formate + H+ | cytosol | 3.5.1.9 | CCE89730 | -
L-Kynurenine.NADPH:oxygen oxidoreductase (3-hydroxylating) (1.14.13.9) | L-kynurenine + H+ + NADPH(4-) + dioxygen → water + 3-hydroxy-L-kynurenine + NADP(3-) | cytosol | 1.14.13.9 | CCE91181 | -
3-Hydroxy-L-kynurenine hydrolase (3.7.1.3) | water + 3-hydroxy-L-kynurenine → 3-hydroxyanthranilate + L-alanine zwitterion + H+ | cytosol | 3.7.1.3 | CCE93352 | -
3-Hydroxyanthranilate:oxygen 3.4-oxidoreductase (decyclizing) (1.13.11.6) | 3-hydroxyanthranilate + dioxygen → aminocarboxymuconate semialdehyde + H+ | cytosol | 1.13.11.6 | CCE92744 | -
aminocarboxymuconate semialdehyde  conversion | aminocarboxymuconate semialdehyde → water + quinolinate(2-) | cytosol | - | - | -
L-Kynurenine hydrolase (3.7.1.3) | L-kynurenine + water → L-alanine zwitterion + anthranilate + H+ | cytosol | 3.7.1.3 | CCE93352 | -
L-Tryptophan:2-oxoglutarate aminotransferase (2.6.1.27) | 2-oxoglutarate + L-tryptophan zwitterion → L-glutamate + 3-(indol-3-yl)pyruvate | cytosol | 2.6.1.27 | CCE92163 | -
Indole-3-acetaldehyde:NAD+ oxidoreductase (1.2.1.3) | indol-3-ylacetaldehyde + water + NAD(1-) → indole-3-acetate + 2 H+ + NADH(2-) | cytosol | 1.2.1.3 | CCE89546 or CCE94304 or CCE94042 | -
Indole-3-acetamide amidohydrolase (3.5.1.4) | Indole-3-acetamide + water → indole-3-acetate + ammonium | cytosol | 3.5.1.4 | CCE90138 or CCE90297 or CCE91908 | -